# Carbon metabolism - Klebsiella aerogenes EA1509E
KEGG pathway ear01200
Organism: Klebsiella aerogenes EA1509E (Prokaryotes > Bacteria > Enterobacteria > Klebsiella)
Genes are placed on KEGG's reference pathway by orthology. The organism may not use every step.
Class: Pathway map

Carbon metabolism is the most basic aspect of life. This map presents an overall view of central carbon metabolism, where the number of carbons is shown for each compound denoted by a circle, excluding a cofactor (CoA, CoM, THF, or THMPT) that is replaced by an asterisk. The map contains carbon utilization pathways of glycolysis (map00010), pentose phosphate pathway (map00030), and citrate cycle (map00020), and six known carbon fixation pathways (map00710 and map00720) as well as some pathways of methane metabolism (map00680). The six carbon fixation pathways are: (1) reductive pentose phosphate cycle (Calvin cycle) in plants and cyanobacteria that perform oxygenic photosynthesis, (2) reductive citrate cycle in photosynthetic green sulfur bacteria and some chemolithoautotrophs, (3) 3-hydroxypropionate bi-cycle in photosynthetic green nonsulfur bacteria, two variants of 4-hydroxybutyrate pathways in Crenarchaeota called (4) hydroxypropionate-hydroxybutyrate cycle and (5) dicarboxylate-hydroxybutyrate cycle, and (6) reductive acetyl-CoA pathway in methanogenic bacteria.

Pentose phosphate pathway (Pentose phosphate cycle) (module M00004, complete in this genome):
1) beta-D-Glucose 6-phosphate => D-Glucono-1,5-lactone 6-phosphate. beta-D-Glucose 6-phosphate + NADP+ <=> D-Glucono-1,5-lactone 6-phosphate + NADPH + H+ (R02736, EC 1.1.1.363, 1.1.1.49). Catalysed by glucose-6-phosphate 1-dehydrogenase: CCG29440. Alternatively: beta-D-Glucose 6-phosphate + NAD+ <=> D-Glucono-1,5-lactone 6-phosphate + NADH + H+ (R10907, EC 1.1.1.363). Catalysed by glucose-6-phosphate 1-dehydrogenase: CCG29440.
2) D-Glucono-1,5-lactone 6-phosphate => 6-Phospho-D-gluconate. D-Glucono-1,5-lactone 6-phosphate + H2O <=> 6-Phospho-D-gluconate (R02035, EC 3.1.1.31). Catalysed by 6-phosphogluconolactonase: CCG31102, CCG32109.
3) 6-Phospho-D-gluconate => D-Ribulose 5-phosphate. 6-Phospho-D-gluconate + NADP+ <=> D-Ribulose 5-phosphate + CO2 + NADPH + H+ (R01528, EC 1.1.1.44). Catalysed by 6-phosphogluconate dehydrogenase: CCG29180. Alternatively: 6-Phospho-D-gluconate + NAD+ <=> D-Ribulose 5-phosphate + CO2 + NADH + H+ (R10221, EC 1.1.1.343). Catalysed by 6-phosphogluconate dehydrogenase: CCG29180.
4) D-Ribulose 5-phosphate <=> D-Xylulose 5-phosphate (R01529, EC 5.1.3.1). Catalysed by ribulose-phosphate 3-epimerase: CCG32967.
5) From the product of step 3: D-Ribulose 5-phosphate <=> D-Ribose 5-phosphate. D-Ribose 5-phosphate <=> D-Ribulose 5-phosphate (R01056, EC 5.3.1.6). Catalysed by ribose 5-phosphate isomerase A: CCG33401; ribose 5-phosphate isomerase B: CCG30615.
6) D-Ribose 5-phosphate + D-Xylulose 5-phosphate <=> Sedoheptulose 7-phosphate + D-Glyceraldehyde 3-phosphate. Sedoheptulose 7-phosphate + D-Glyceraldehyde 3-phosphate <=> D-Ribose 5-phosphate + D-Xylulose 5-phosphate (R01641, EC 2.2.1.1). Catalysed by transketolase: CCG28820, CCG30613, CCG31252, CCG31253, CCG33386, CCG33387.
7) Sedoheptulose 7-phosphate + D-Glyceraldehyde 3-phosphate <=> D-Erythrose 4-phosphate + D-Fructose 6-phosphate (R08575, EC 2.2.1.2). Catalysed by transaldolase: CCG28821, CCG30614, CCG31848.
8) D-Erythrose 4-phosphate + D-Xylulose 5-phosphate <=> D-Fructose 6-phosphate + D-Glyceraldehyde 3-phosphate. D-Fructose 6-phosphate + D-Glyceraldehyde 3-phosphate <=> D-Erythrose 4-phosphate + D-Xylulose 5-phosphate (R01067, EC 2.2.1.1). Catalysed by transketolase: CCG28820, CCG30613, CCG31252, CCG31253, CCG33386, CCG33387.
9) D-Fructose 6-phosphate <=> alpha-D-Glucose 6-phosphate. alpha-D-Glucose 6-phosphate <=> D-Fructose 6-phosphate (R13199, EC 5.3.1.9). Catalysed by glucose-6-phosphate isomerase: CCG32327.
10) alpha-D-Glucose 6-phosphate <=> beta-D-Glucose 6-phosphate (R02739, EC 5.3.1.9). Catalysed by glucose-6-phosphate isomerase: CCG32327.

Glycolysis (Embden-Meyerhof pathway), glucose => pyruvate (module M00001, complete in this genome):
1) alpha-D-Glucose => alpha-D-Glucose 6-phosphate. ATP + alpha-D-Glucose <=> ADP + alpha-D-Glucose 6-phosphate (R01786, EC 2.7.1.2). Catalysed by glucokinase: CCG28869.
2) alpha-D-Glucose 6-phosphate <=> D-Fructose 6-phosphate. Reaction R13199 (CCG32327), as in step 9 of module M00004.
3) D-Fructose 6-phosphate => D-Fructose 1,6-bisphosphate. ATP + D-Fructose 6-phosphate <=> ADP + D-Fructose 1,6-bisphosphate (R00756, EC 2.7.1.11). Catalysed by 6-phosphofructokinase 1: CCG32497; 6-phosphofructokinase 2: CCG30502.
4) D-Fructose 1,6-bisphosphate <=> Glycerone phosphate + D-Glyceraldehyde 3-phosphate (R01068, EC 4.1.2.13). Catalysed by fructose-bisphosphate aldolase, class II: CCG32689, CCG32690, CCG33390; fructose-bisphosphate aldolase, class I: CCG29145.
5) Glycerone phosphate <=> D-Glyceraldehyde 3-phosphate. D-Glyceraldehyde 3-phosphate <=> Glycerone phosphate (R01015, EC 5.3.1.1). Catalysed by triosephosphate isomerase (TIM): CCG32705.
6) D-Glyceraldehyde 3-phosphate <=> 3-Phospho-D-glyceroyl phosphate. D-Glyceraldehyde 3-phosphate + Orthophosphate + NAD+ <=> 3-Phospho-D-glyceroyl phosphate + NADH + H+ (R01061, EC 1.2.1.12). Catalysed by glyceraldehyde 3-phosphate dehydrogenase (phosphorylating): CCG29590, CCG29806.
7) 3-Phospho-D-glyceroyl phosphate <=> 3-Phospho-D-glycerate. ATP + 3-Phospho-D-glycerate <=> ADP + 3-Phospho-D-glyceroyl phosphate (R01512, EC 2.7.2.3). Catalysed by phosphoglycerate kinase: CCG33389.
8) 3-Phospho-D-glycerate <=> 2-Phospho-D-glycerate. 2-Phospho-D-glycerate <=> 3-Phospho-D-glycerate (R01518, EC 5.4.2.11, 5.4.2.12). Catalysed by 2,3-bisphosphoglycerate-dependent phosphoglycerate mutase: CCG31114; 2,3-bisphosphoglycerate-independent phosphoglycerate mutase: CCG32748; 2,3-bisphosphoglycerate-dependent phosphoglycerate mutase: CCG31862.
9) 2-Phospho-D-glycerate <=> Phosphoenolpyruvate. 2-Phospho-D-glycerate <=> Phosphoenolpyruvate + H2O (R00658, EC 4.2.1.11). Catalysed by enolase 1/2/3: CCG33602.
10) Phosphoenolpyruvate => Pyruvate. ATP + Pyruvate <=> ADP + Phosphoenolpyruvate (R00200, EC 2.7.1.40). Catalysed by pyruvate kinase: CCG29437, CCG30458.

Citrate cycle (TCA cycle, Krebs cycle) (module M00009, complete in this genome):
1) Acetyl-CoA + Oxaloacetate <=> Citrate. Citrate + CoA <=> Acetyl-CoA + H2O + Oxaloacetate (R00351, EC 2.3.3.1). Catalysed by citrate synthase: CCG31141.
2) Citrate => Isocitrate. Citrate <=> cis-Aconitate + H2O (R01325, EC 4.2.1.3). Catalysed by aconitate hydratase: CCG29669, CCG31808; aconitate hydratase 2 / 2-methylisocitrate dehydratase: CCG31701. Then: Isocitrate <=> cis-Aconitate + H2O (R01900, EC 4.2.1.3). Catalysed by aconitate hydratase: CCG29669, CCG31808; aconitate hydratase 2 / 2-methylisocitrate dehydratase: CCG31701. Alternatively: Citrate <=> Isocitrate (R01324, EC 4.2.1.3). Catalysed by aconitate hydratase: CCG29669, CCG31808; aconitate hydratase 2 / 2-methylisocitrate dehydratase: CCG31701.
3) Isocitrate => 2-Oxoglutarate. Isocitrate + NADP+ <=> Oxalosuccinate + NADPH + H+ (R01899, EC 1.1.1.42). Catalysed by isocitrate dehydrogenase: CCG30596. Then: Oxalosuccinate <=> 2-Oxoglutarate + CO2 (R00268, EC 1.1.1.42). Catalysed by isocitrate dehydrogenase: CCG30596. Alternatively: Isocitrate + NADP+ <=> 2-Oxoglutarate + CO2 + NADPH + H+ (R00267, EC 1.1.1.42). Catalysed by isocitrate dehydrogenase: CCG30596.
4) 2-Oxoglutarate + Enzyme N6-(lipoyl)lysine => [Dihydrolipoyllysine-residue succinyltransferase] S-succinyldihydrolipoyllysine. 2-Oxoglutarate + Thiamin diphosphate <=> 3-Carboxy-1-hydroxypropyl-ThPP + CO2 (R00621, EC 1.2.4.2). Catalysed by 2-oxoglutarate dehydrogenase E1 component: CCG31136. Then: 3-Carboxy-1-hydroxypropyl-ThPP + Enzyme N6-(lipoyl)lysine <=> [Dihydrolipoyllysine-residue succinyltransferase] S-succinyldihydrolipoyllysine + Thiamin diphosphate (R03316, EC 1.2.4.2). Catalysed by 2-oxoglutarate dehydrogenase E1 component: CCG31136. Alternatively: 2-Oxoglutarate + Enzyme N6-(lipoyl)lysine <=> [Dihydrolipoyllysine-residue succinyltransferase] S-succinyldihydrolipoyllysine + CO2 (R01700, EC 1.2.4.2). Catalysed by 2-oxoglutarate dehydrogenase E1 component: CCG31136.
5) [Dihydrolipoyllysine-residue succinyltransferase] S-succinyldihydrolipoyllysine => Succinyl-CoA + Enzyme N6-(dihydrolipoyl)lysine. Succinyl-CoA + Enzyme N6-(dihydrolipoyl)lysine <=> CoA + [Dihydrolipoyllysine-residue succinyltransferase] S-succinyldihydrolipoyllysine (R02570, EC 2.3.1.61). Catalysed by 2-oxoglutarate dehydrogenase E2 component (dihydrolipoamide succinyltransferase): CCG31135.
6) Enzyme N6-(dihydrolipoyl)lysine => Enzyme N6-(lipoyl)lysine. Enzyme N6-(dihydrolipoyl)lysine + NAD+ <=> Enzyme N6-(lipoyl)lysine + NADH + H+ (R07618, EC 1.8.1.4). Catalysed by dihydrolipoyl dehydrogenase: CCG31706.
7) Succinyl-CoA <=> Succinate. ATP + Succinate + CoA <=> ADP + Orthophosphate + Succinyl-CoA (R00405, EC 6.2.1.5). Catalysed by succinyl-CoA synthetase alpha subunit: CCG31133; succinyl-CoA synthetase beta subunit: CCG31134.
8) Succinate <=> Fumarate. Quinone + Succinate <=> Hydroquinone + Fumarate (R02164, EC 1.3.5.1). Catalysed by succinate dehydrogenase flavoprotein subunit: CCG31138; succinate dehydrogenase iron-sulfur subunit: CCG31137; succinate dehydrogenase cytochrome b subunit: CCG31140; succinate dehydrogenase membrane anchor subunit: CCG31139; succinate dehydrogenase flavoprotein subunit: CCG32191; succinate dehydrogenase iron-sulfur subunit: CCG32192; succinate dehydrogenase subunit C: CCG32193; succinate dehydrogenase subunit D: CCG32194.
9) Fumarate <=> (S)-Malate. (S)-Malate <=> Fumarate + H2O (R01082, EC 4.2.1.2). Catalysed by fumarate hydratase, class I: CCG30251, CCG30283; fumarate hydratase, class II: CCG30282.
10) (S)-Malate => Oxaloacetate. (S)-Malate + NAD+ <=> Oxaloacetate + NADH + H+ (R00342, EC 1.1.1.37). Catalysed by malate dehydrogenase: CCG33079. Alternatively: (S)-Malate + Quinone <=> Oxaloacetate + Hydroquinone (R00361, EC 1.1.5.4). Catalysed by malate dehydrogenase (quinone): CCG28987, CCG30242.

Glyoxylate cycle (module M00012, complete in this genome):
1) Acetyl-CoA + Oxaloacetate <=> Citrate. Reaction R00351 (CCG31141), as in step 1 of module M00009.
2) Citrate => cis-Aconitate. Reaction R01325 (CCG29669, CCG31808, CCG31701), as in step 2 of module M00009.
3) cis-Aconitate => Isocitrate. Reaction R01900 (CCG29669, CCG31808, CCG31701), as in step 2 of module M00009.
4) Isocitrate => Glyoxylate. Isocitrate <=> Succinate + Glyoxylate (R00479, EC 4.1.3.1). Catalysed by isocitrate/methylisocitrate lyase: CCG32346.
5) Acetyl-CoA + Glyoxylate <=> (S)-Malate. (S)-Malate + CoA <=> Acetyl-CoA + H2O + Glyoxylate (R00472, EC 2.3.3.9). Catalysed by malate synthase: CCG32347.
6) (S)-Malate <=> Oxaloacetate. Reaction R00342 (CCG33079), as in step 10 of module M00009.

Entner-Doudoroff pathway, glucose-6P => glyceraldehyde-3P + pyruvate (module M00008, complete in this genome):
1) beta-D-Glucose 6-phosphate => D-Glucono-1,5-lactone 6-phosphate. Reaction R02736 (CCG29440), as in step 1 of module M00004.
2) D-Glucono-1,5-lactone 6-phosphate => 6-Phospho-D-gluconate. Reaction R02035 (CCG31102, CCG32109), as in step 2 of module M00004.
3) 6-Phospho-D-gluconate => 2-Dehydro-3-deoxy-6-phospho-D-gluconate. 6-Phospho-D-gluconate <=> 2-Dehydro-3-deoxy-6-phospho-D-gluconate + H2O (R02036, EC 4.2.1.12). Catalysed by phosphogluconate dehydratase: CCG29441.
4) 2-Dehydro-3-deoxy-6-phospho-D-gluconate <=> D-Glyceraldehyde 3-phosphate + Pyruvate (R05605, EC 4.1.2.14). Catalysed by 2-dehydro-3-deoxyphosphogluconate aldolase / (4S)-4-hydroxy-2-oxoglutarate aldolase: CCG29442.

Glycine cleavage system (module M00621, complete in this genome):
1) Glycine + Lipoylprotein <=> [Protein]-S8-aminomethyldihydrolipoyllysine + CO2 (R03425, EC 1.4.4.2). Catalysed by glycine cleavage system P protein (glycine dehydrogenase): CCG33412.
2) [Protein]-S8-aminomethyldihydrolipoyllysine + Tetrahydrofolate <=> Dihydrolipoylprotein + 5,10-Methylenetetrahydrofolate + Ammonia (R04125, EC 2.1.2.10). Catalysed by glycine cleavage system T protein (aminomethyltransferase): CCG33410.
3) Dihydrolipoylprotein => Lipoylprotein. Dihydrolipoylprotein + NAD+ <=> Lipoylprotein + NADH + H+ (R03815, EC 1.8.1.4). Catalysed by dihydrolipoyl dehydrogenase: CCG31706.
4) From the substrate of step 2: Glycine + Tetrahydrofolate => Ammonia + 5,10-Methylenetetrahydrofolate. Glycine + Tetrahydrofolate + NAD+ <=> 5,10-Methylenetetrahydrofolate + Ammonia + CO2 + NADH + H+ (R01221, EC 1.4.1.27). Catalysed by glycine cleavage system P protein (glycine dehydrogenase): CCG33412; dihydrolipoyl dehydrogenase: CCG31706; glycine cleavage system T protein (aminomethyltransferase): CCG33410; glycine cleavage system H protein: CCG33411.

Serine biosynthesis, glycerate-3P => serine (module M00020, complete in this genome):
1) 3-Phospho-D-glycerate => 3-Phosphonooxypyruvate. 3-Phospho-D-glycerate + NAD+ <=> 3-Phosphonooxypyruvate + NADH + H+ (R01513, EC 1.1.1.95). Catalysed by D-3-phosphoglycerate dehydrogenase / 2-oxoglutarate reductase: CCG30768, CCG33403.
2) 3-Phosphonooxypyruvate => O-Phospho-L-serine. O-Phospho-L-serine + 2-Oxoglutarate <=> 3-Phosphonooxypyruvate + L-Glutamate (R04173, EC 2.6.1.52). Catalysed by phosphoserine aminotransferase: CCG30933.
3) O-Phospho-L-serine => L-Serine. O-Phospho-L-serine + H2O <=> L-Serine + Orthophosphate (R00582, EC 3.1.3.3). Catalysed by phosphoserine phosphatase: CCG31869.

Pyruvate oxidation, pyruvate => acetyl-CoA (module M00307, complete in this genome):
1) Pyruvate + Thiamin diphosphate => 2-(alpha-Hydroxyethyl)thiamine diphosphate. Pyruvate + Thiamin diphosphate <=> 2-(alpha-Hydroxyethyl)thiamine diphosphate + CO2 (R00014, EC 1.2.4.1). Catalysed by pyruvate dehydrogenase E1 component: CCG31708.
2) 2-(alpha-Hydroxyethyl)thiamine diphosphate + Enzyme N6-(lipoyl)lysine <=> [Dihydrolipoyllysine-residue acetyltransferase] S-acetyldihydrolipoyllysine + Thiamin diphosphate (R03270, EC 1.2.4.1). Catalysed by pyruvate dehydrogenase E1 component: CCG31708.
3) [Dihydrolipoyllysine-residue acetyltransferase] S-acetyldihydrolipoyllysine => Acetyl-CoA + Enzyme N6-(dihydrolipoyl)lysine. Acetyl-CoA + Enzyme N6-(dihydrolipoyl)lysine <=> CoA + [Dihydrolipoyllysine-residue acetyltransferase] S-acetyldihydrolipoyllysine (R02569, EC 2.3.1.12). Catalysed by pyruvate dehydrogenase E2 component (dihydrolipoyllysine-residue acetyltransferase): CCG31707.
* Alternative to steps 1-3: Pyruvate => Acetyl-CoA. Pyruvate + CoA + NAD+ <=> Acetyl-CoA + CO2 + NADH + H+ (R00209, EC 1.2.1.104). Catalysed by pyruvate dehydrogenase E1 component: CCG31708; dihydrolipoyl dehydrogenase: CCG31706; pyruvate dehydrogenase E2 component (dihydrolipoyllysine-residue acetyltransferase): CCG31707. Alternatively: 2 Reduced ferredoxin + Acetyl-CoA + CO2 + 2 H+ <=> 2 Oxidized ferredoxin + Pyruvate + CoA (R01196, EC 1.2.7.1). Catalysed by pyruvate-ferredoxin/flavodoxin oxidoreductase: CCG29762. Alternatively: Pyruvate + CoA + Oxidized flavodoxin <=> Acetyl-CoA + CO2 + Reduced flavodoxin (R10866, EC 1.2.8.1). Catalysed by pyruvate-ferredoxin/flavodoxin oxidoreductase: CCG29762.
4) Enzyme N6-(dihydrolipoyl)lysine => Enzyme N6-(lipoyl)lysine. Reaction R07618 (CCG31706), as in step 6 of module M00009.

Cysteine biosynthesis, serine => cysteine (module M00021, complete in this genome):
1) L-Serine => O-Acetyl-L-serine. L-Serine + Acetyl-CoA <=> O-Acetyl-L-serine + CoA (R00586, EC 2.3.1.30). Catalysed by serine O-acetyltransferase: CCG32753.
2) O-Acetyl-L-serine + Hydrogen sulfide => L-Cysteine. O-Acetyl-L-serine + Hydrogen sulfide <=> L-Cysteine + Acetate (R00897, EC 2.5.1.47). Catalysed by cysteine synthase: CCG28842.

Phosphate acetyltransferase-acetate kinase pathway, acetyl-CoA => acetate (module M00579, complete in this genome):
1) Acetyl-CoA <=> Acetyl phosphate. Acetyl-CoA + Orthophosphate <=> CoA + Acetyl phosphate (R00230, EC 2.3.1.8). Catalysed by phosphate acetyltransferase: CCG28924; putative phosphotransacetylase: CCG31979.
2) Acetyl phosphate <=> Acetate. ATP + Acetate <=> ADP + Acetyl phosphate (R00315, EC 2.7.2.1). Catalysed by acetate kinase: CCG28925.

Reductive pentose phosphate cycle (Calvin cycle) (module M00165, partly present):
1) CO2 + D-Ribulose 1,5-bisphosphate => 3-Phospho-D-glycerate. Reaction R00024. No gene is listed for this step.
2) 3-Phospho-D-glycerate <=> 3-Phospho-D-glyceroyl phosphate. Reaction R01512 (CCG33389), as in step 7 of module M00001.
3) 3-Phospho-D-glyceroyl phosphate <=> D-Glyceraldehyde 3-phosphate. Reaction R01061 (CCG29590, CCG29806), as in step 6 of module M00001.
4) D-Glyceraldehyde 3-phosphate <=> Glycerone phosphate. Reaction R01015 (CCG32705), as in step 5 of module M00001.
5) D-Glyceraldehyde 3-phosphate + Glycerone phosphate <=> D-Fructose 1,6-bisphosphate. Reaction R01068 (CCG32689, CCG32690, CCG33390, CCG29145), as in step 4 of module M00001.
6) D-Fructose 1,6-bisphosphate => D-Fructose 6-phosphate. D-Fructose 1,6-bisphosphate + H2O <=> D-Fructose 6-phosphate + Orthophosphate (R00762, EC 3.1.3.11). Catalysed by fructose-1,6-bisphosphatase II: CCG32709; fructose-1,6-bisphosphatase I: CCG32123.
7) D-Fructose 6-phosphate + D-Glyceraldehyde 3-phosphate <=> D-Erythrose 4-phosphate + D-Xylulose 5-phosphate. Reaction R01067 (CCG28820, CCG30613, CCG31252, CCG31253, CCG33386, CCG33387), as in step 8 of module M00004.
8) D-Erythrose 4-phosphate + Glycerone phosphate => Sedoheptulose 1,7-bisphosphate. Sedoheptulose 1,7-bisphosphate <=> Glycerone phosphate + D-Erythrose 4-phosphate (R01829, EC 4.1.2.13). Catalysed by fructose-bisphosphate aldolase, class II: CCG32689, CCG32690, CCG33390; fructose-bisphosphate aldolase, class I: CCG29145.
9) From the product of step 7: D-Erythrose 4-phosphate + D-Fructose 6-phosphate <=> Sedoheptulose 7-phosphate + D-Glyceraldehyde 3-phosphate. Reaction R08575 (CCG28821, CCG30614, CCG31848), as in step 7 of module M00004.
10) From the product of step 8: Sedoheptulose 1,7-bisphosphate => Sedoheptulose 7-phosphate. Reaction R01845. No gene is listed for this step.
11) Sedoheptulose 7-phosphate + D-Glyceraldehyde 3-phosphate <=> D-Ribose 5-phosphate + D-Xylulose 5-phosphate. Reaction R01641 (CCG28820, CCG30613, CCG31252, CCG31253, CCG33386, CCG33387), as in step 6 of module M00004.
12) D-Ribose 5-phosphate <=> D-Ribulose 5-phosphate. Reaction R01056 (CCG33401, CCG30615), as in step 5 of module M00004.
13) From the product of step 11: D-Xylulose 5-phosphate <=> D-Ribulose 5-phosphate. Reaction R01529 (CCG32967), as in step 4 of module M00004.
14) D-Ribulose 5-phosphate => D-Ribulose 1,5-bisphosphate. ATP + D-Ribulose 5-phosphate <=> ADP + D-Ribulose 1,5-bisphosphate (R01523, EC 2.7.1.19). Catalysed by phosphoribulokinase: CCG32983.

Reductive citrate cycle (Arnon-Buchanan cycle) (module M00173, partly present):
1) Acetyl-CoA <=> Pyruvate. Reaction R01196 (CCG29762), as in the alternative to steps 1-3 of module M00307. Alternatively: Reaction R10866 (CCG29762), as in the alternative to steps 1-3 of module M00307.
2) Pyruvate => Phosphoenolpyruvate. ATP + Pyruvate + H2O <=> AMP + Phosphoenolpyruvate + Orthophosphate (R00199, EC 2.7.9.2). Catalysed by pyruvate, water dikinase: CCG30478.
3) Phosphoenolpyruvate => Oxaloacetate. Orthophosphate + Oxaloacetate <=> H2O + Phosphoenolpyruvate + CO2 (R00345, EC 4.1.1.31). Catalysed by phosphoenolpyruvate carboxylase: CCG32477.
4) Oxaloacetate <=> (S)-Malate. Reaction R00342 (CCG33079), as in step 10 of module M00009.
5) (S)-Malate <=> Fumarate. Reaction R01082 (CCG30251, CCG30283, CCG30282), as in step 9 of module M00009.
6) Fumarate <=> Succinate. Reaction R02164 (CCG31138, CCG31137, CCG31140, CCG31139, CCG32191, CCG32192, CCG32193, CCG32194), as in step 8 of module M00009.
7) Succinate <=> Succinyl-CoA. Reaction R00405 (CCG31133, CCG31134), as in step 7 of module M00009.
8) Succinyl-CoA <=> 2-Oxoglutarate. Reaction R01197. No gene is listed for this step.
9) 2-Oxoglutarate <=> Isocitrate. Reaction R00267 (CCG30596), as in step 3 of module M00009.
10) Isocitrate => cis-Aconitate. Reaction R01900 (CCG29669, CCG31808, CCG31701), as in step 2 of module M00009.
11) cis-Aconitate => Citrate. Reaction R01325 (CCG29669, CCG31808, CCG31701), as in step 2 of module M00009.
12) Citrate => (3S)-Citryl-CoA. Reaction R01322. No gene is listed for this step.
13) (3S)-Citryl-CoA => Oxaloacetate + Acetyl-CoA. Reaction R00354. No gene is listed for this step.

Further reactions:
* Acetyl-CoA => Malonyl-CoA. ATP + Acetyl-CoA + HCO3- <=> ADP + Orthophosphate + Malonyl-CoA (R00742, EC 6.4.1.2). Catalysed by acetyl-CoA carboxylase, biotin carboxylase subunit: CCG33057; acetyl-CoA carboxylase carboxyl transferase subunit alpha: CCG31635; acetyl-CoA carboxylase carboxyl transferase subunit beta: CCG28903; acetyl-CoA carboxylase biotin carboxyl carrier protein: CCG33058.
* 3-Hydroxypropionyl-CoA => Propenoyl-CoA. 3-Hydroxypropionyl-CoA <=> Propenoyl-CoA + H2O (R03045, EC 4.2.1.17). Catalysed by 3-hydroxyacyl-CoA dehydrogenase / enoyl-CoA hydratase / 3-hydroxybutyryl-CoA epimerase: CCG28886; 3-hydroxyacyl-CoA dehydrogenase / enoyl-CoA hydratase / 3-hydroxybutyryl-CoA epimerase / enoyl-CoA isomerase: CCG32390.
* Crotonoyl-CoA <=> (S)-3-Hydroxybutanoyl-CoA. (S)-3-Hydroxybutanoyl-CoA <=> Crotonoyl-CoA + H2O (R03026, EC 4.2.1.17). Catalysed by 3-hydroxyacyl-CoA dehydrogenase / enoyl-CoA hydratase / 3-hydroxybutyryl-CoA epimerase: CCG28886; 3-hydroxyacyl-CoA dehydrogenase / enoyl-CoA hydratase / 3-hydroxybutyryl-CoA epimerase / enoyl-CoA isomerase: CCG32390.
* (S)-3-Hydroxybutanoyl-CoA <=> Acetoacetyl-CoA. (S)-3-Hydroxybutanoyl-CoA + NAD+ <=> Acetoacetyl-CoA + NADH + H+ (R01975, EC 1.1.1.35). Catalysed by 3-hydroxyacyl-CoA dehydrogenase / enoyl-CoA hydratase / 3-hydroxybutyryl-CoA epimerase: CCG28886; 3-hydroxyacyl-CoA dehydrogenase / enoyl-CoA hydratase / 3-hydroxybutyryl-CoA epimerase / enoyl-CoA isomerase: CCG32390.
* Acetoacetyl-CoA <=> Acetyl-CoA. 2 Acetyl-CoA <=> CoA + Acetoacetyl-CoA (R00238, EC 2.3.1.9). Catalysed by acetyl-CoA C-acetyltransferase: 3-ketoacyl-CoA thiolase (EC 2.3.1.16) (CCG30385), 3-ketoacyl-CoA thiolase (EC 2.3.1.16) (CCG33538).
* Hydrogen peroxide => Oxygen. 2 Hydrogen peroxide <=> Oxygen + 2 H2O (R00009, EC 1.11.1.6). Catalysed by catalase: CCG29632, CCG33475.
* Glycine => L-Serine. 5,10-Methylenetetrahydrofolate + Glycine + H2O <=> Tetrahydrofolate + L-Serine (R00945, EC 2.1.2.1). Catalysed by glycine hydroxymethyltransferase: CCG33954.
* (S)-Malate <=> Pyruvate. (S)-Malate + NAD+ <=> Pyruvate + CO2 + NADH + H+ (R00214, EC 1.1.1.38). Catalysed by malate dehydrogenase (oxaloacetate-decarboxylating): CCG29938.
* Acetate => Acetyl-CoA. ATP + Acetate + CoA <=> AMP + Diphosphate + Acetyl-CoA (R00235, EC 6.2.1.1). Catalysed by acetyl-CoA synthetase: CCG32264.
* CO2 => Formate. CO2 + Hydrogen <=> Formate (R12754, EC 1.17.98.5). Catalysed by formate dehydrogenase (hydrogenase) / hydrogen-dependent carbon dioxide reductase: CCG30367, CCG30368, CCG30405, CCG32258, CCG32259.
* 10-Formyltetrahydrofolate => 5,10-Methenyltetrahydrofolate. 5,10-Methenyltetrahydrofolate + H2O <=> 10-Formyltetrahydrofolate + H+ (R01655, EC 3.5.4.9). Catalysed by methylenetetrahydrofolate dehydrogenase (NADP+) / methenyltetrahydrofolate cyclohydrolase: CCG31346.
* 5,10-Methenyltetrahydrofolate => 5,10-Methylenetetrahydrofolate. 5,10-Methylenetetrahydrofolate + NADP+ <=> 5,10-Methenyltetrahydrofolate + NADPH (R01220, EC 1.5.1.5). Catalysed by methylenetetrahydrofolate dehydrogenase (NADP+) / methenyltetrahydrofolate cyclohydrolase: CCG31346.
* 5,10-Methylenetetrahydrofolate => 5-Methyltetrahydrofolate. 5-Methyltetrahydrofolate + NAD+ <=> 5,10-Methylenetetrahydrofolate + NADH + H+ (R07168, EC 1.5.1.54). Catalysed by methylenetetrahydrofolate reductase (NADH): CCG32484.
* 3-Oxopropanoate => Acetyl-CoA. 3-Oxopropanoate + CoA + NAD+ <=> Acetyl-CoA + CO2 + NADH + H+ (R00705, EC 1.2.1.18, 1.2.1.27). Catalysed by malonate-semialdehyde dehydrogenase (acetylating) / methylmalonate-semialdehyde dehydrogenase: CCG32077.
* 3-Oxopropanoate => Acetyl-CoA. 3-Oxopropanoate + CoA + NADP+ <=> Acetyl-CoA + CO2 + NADPH + H+ (R00706, EC 1.2.1.18). Catalysed by malonate-semialdehyde dehydrogenase (acetylating) / methylmalonate-semialdehyde dehydrogenase: CCG32077.
* 2-Dehydro-3-deoxy-D-gluconate => 2-Dehydro-3-deoxy-6-phospho-D-gluconate. ATP + 2-Dehydro-3-deoxy-D-gluconate <=> ADP + 2-Dehydro-3-deoxy-6-phospho-D-gluconate (R01541, EC 2.7.1.45). Catalysed by 2-dehydro-3-deoxygluconokinase: CCG32792, CCG32820.
* Oxaloacetate => Phosphoenolpyruvate. ATP + Oxaloacetate <=> ADP + Phosphoenolpyruvate + CO2 (R00341, EC 4.1.1.49). Catalysed by phosphoenolpyruvate carboxykinase (ATP): CCG32951.
* (S)-Malate <=> Pyruvate + CO2. (S)-Malate + NADP+ <=> Pyruvate + CO2 + NADPH + H+ (R00216, EC 1.1.1.40). Catalysed by malate dehydrogenase (oxaloacetate-decarboxylating)(NADP+): CCG28823.
* D-Ribose 5-phosphate <=> 5-Phospho-alpha-D-ribose 1-diphosphate. ATP + D-Ribose 5-phosphate <=> AMP + 5-Phospho-alpha-D-ribose 1-diphosphate (R01049, EC 2.7.6.1). Catalysed by ribose-phosphate pyrophosphokinase: CCG30569.
* 2-Oxoglutarate <=> L-Glutamate. L-Glutamate + NADP+ + H2O <=> 2-Oxoglutarate + Ammonia + NADPH + H+ (R00248, EC 1.4.1.3). Catalysed by glutamate dehydrogenase (NAD(P)+): CCG29798.
* (Z)-But-2-ene-1,2,3-tricarboxylate <=> (2S,3R)-3-Hydroxybutane-1,2,3-tricarboxylate. (2S,3R)-3-Hydroxybutane-1,2,3-tricarboxylate <=> (Z)-But-2-ene-1,2,3-tricarboxylate + H2O (R04425, EC 4.2.1.99). Catalysed by aconitate hydratase 2 / 2-methylisocitrate dehydratase: CCG31701; aconitate hydratase A / 2-methylisocitrate dehydratase: CCG29669.
* (S)-3-Hydroxybutanoyl-CoA <=> Acetoacetyl-CoA. (S)-3-Hydroxybutanoyl-CoA + NADP+ <=> Acetoacetyl-CoA + NADPH + H+ (R01976, EC 1.1.1.157). Catalysed by 3-hydroxybutyryl-CoA dehydrogenase: CCG29784, 3-hydroxybutyryl-CoA (CCG30386).
* 2-Oxoglutarate => Succinyl-CoA. 2-Oxoglutarate + CoA + NAD+ <=> Succinyl-CoA + CO2 + NADH + H+ (R08549, EC 1.2.1.105). Catalysed by 2-oxoglutarate dehydrogenase E1 component: CCG31136; dihydrolipoyl dehydrogenase: CCG31706; 2-oxoglutarate dehydrogenase E2 component (dihydrolipoamide succinyltransferase): CCG31135.
* alpha-D-Glucose 6-phosphate <=> beta-D-Fructose 6-phosphate (R02740, EC 5.3.1.9). Catalysed by glucose-6-phosphate isomerase: CCG32327.
* L-Serine => Ammonia + Pyruvate. L-Serine <=> Pyruvate + Ammonia (R00220, EC 4.3.1.17, 4.3.1.19). Catalysed by L-serine dehydratase: CCG29485, CCG29525, CCG33583; threonine dehydratase: CCG29521, CCG32455.
* Ammonia => Carbamoyl phosphate. ATP + Ammonia + HCO3- <=> ADP + Carbamoyl phosphate + H2O (R00150, EC 2.7.2.2). Catalysed by carbamate kinase: CCG30356, CCG31325, CCG33391.
* Formate => CO2. Formate + NAD+ <=> H+ + CO2 + NADH (R00519, EC 1.17.1.9). Catalysed by formate dehydrogenase major subunit: CCG32522, CCG32523; formate dehydrogenase iron-sulfur subunit: CCG32524; formate dehydrogenase subunit gamma: CCG32525.
* D-Gluconic acid => 6-Phospho-D-gluconate. ATP + D-Gluconic acid <=> ADP + 6-Phospho-D-gluconate (R01737, EC 2.7.1.12). Catalysed by gluconokinase: CCG32915.
* Formaldehyde => Formate. S-Formylglutathione + H2O <=> Formate + Glutathione (R00527, EC 3.1.2.12). Catalysed by S-formylglutathione hydrolase: CCG29084.
* Formaldehyde => Formate. S-(Hydroxymethyl)glutathione + NAD+ <=> S-Formylglutathione + NADH + H+ (R06983, EC 1.1.1.284). Catalysed by S-(hydroxymethyl)glutathione dehydrogenase / alcohol dehydrogenase: CCG29816.

Modules complete in this genome:
* Serine biosynthesis, glycerate-3P => serine (M00020)
* Cysteine biosynthesis, serine => cysteine (M00021)
* Citrate cycle, first carbon oxidation, oxaloacetate => 2-oxoglutarate (M00010)
* Citrate cycle, second carbon oxidation, 2-oxoglutarate => oxaloacetate (M00011)
* Glyoxylate cycle (M00012)
* Glycolysis, core module involving three-carbon compounds (M00002)
* Pentose phosphate pathway (Pentose phosphate cycle) (M00004)
* PRPP biosynthesis, ribose-5P => PRPP (M00005)
* Pentose phosphate pathway, oxidative phase, glucose-6P => ribulose-5P (M00006)
* Glycolysis (Embden-Meyerhof pathway), glucose => pyruvate (M00001)
* Pentose phosphate pathway, non-oxidative phase, fructose-6P => ribose-5P (M00007)
* Entner-Doudoroff pathway, glucose-6P => glyceraldehyde-3P + pyruvate (M00008)
* Citrate cycle (TCA cycle, Krebs cycle) (M00009)
* Glycine cleavage system (M00621)
* Phosphate acetyltransferase-acetate kinase pathway, acetyl-CoA => acetate (M00579)
* CAM (Crassulacean acid metabolism), dark (M00168)
* Pyruvate oxidation, pyruvate => acetyl-CoA (M00307)
